Organism: Pseudomonas aeruginosa (strain LESB58)
Category: Metabolite Pathway / Metabolic
Propagated by homology from SMP0653502

Description:
The metabolism of 1-Acyl-sn-glycero-3-phosphoethanolamine compounds represents a tightly coordinated sequence of biosynthetic and degradative processes that connect lipid metabolism with central carbon pathways such as glycolysis. The pathway typically begins with the formation of glycerol 3-phosphate, generated through the NADPH-dependent reduction of dihydroxyacetone phosphate (DHAP) by glycerol-3-phosphate dehydrogenase, linking the lipid pathway to glycolytic intermediates. This glycerol 3-phosphate then serves as a foundational scaffold for phospholipid biosynthesis. In the first acylation step, glycerol-3-phosphate acyltransferase transfers an acyl group from a corresponding acyl-CoA (such as lauroyl-, myristoyl-, or palmitoyl-CoA) to the sn-1 position, producing a lysophosphatidic acid (LysoPA) species. A second acyl chain, typically unsaturated, is added at the sn-2 position by 1-acylglycerol-3-phosphate O-acyltransferase, forming a fully acylated phosphatidic acid (PA). This PA is then activated by CDP-diglyceride synthetase using cytidine triphosphate (CTP) to yield CDP-diacylglycerol (CDP-DG), a key intermediate in the biosynthesis of phospholipids. Through the action of phosphatidylserine synthase, L-serine is incorporated to form phosphatidylserine (PS), which is subsequently decarboxylated by phosphatidylserine decarboxylase to produce phosphatidylethanolamine (PE). This PE can then undergo N-acylation of its ethanolamine headgroup, catalyzed by phospholipase A1, which transfers an additional acyl group (often saturated) from an acyl-CoA to form 1-Acyl-sn-glycero-3-phosphoethanolamine (N-acyl-PE). At this point, the N-acyl-PE molecule may function as a membrane-associated signaling or structural lipid. However, it can also be routed back into central metabolism. Glycerophosphoryl diester phosphodiesterase hydrolyzes the compound to yield 1-acyl-sn-glycerol 3-phosphate, ethanolamine, and a proton. The liberated ethanolamine is further catabolized by ethanolamine ammonia-lyase, which converts it into acetaldehyde and ammonia. Acetaldehyde is then oxidized by acetaldehyde dehydrogenase in the presence of NAD⁺ and Coenzyme A to form acetyl-CoA, a core metabolic intermediate that feeds directly into the TCA cycle or glycolysis via the acetyl-CoA.

References:
PMID 19047519

Pathway: 1-Acyl-sn-glycero-3-phosphoglycerol (N-C16:0) metabolism (SMP0677365)